Cardiolipin Biosynthesis CL(13:0/15:0/21:0/i-22:0) (SMP0666712)

Organism: Rattus norvegicus
Category: Metabolite Pathway / Metabolic
Propagated by homology from SMP0226002

Description
Cardiolipin (CL) is an important component of the inner mitochondrial membrane where it constitutes about 20% of the total lipid composition. It is essential for the optimal function of numerous enzymes that are involved in mitochondrial energy metabolism (Wikipedia). Cardiolipin biosynthesis occurs mainly in the mitochondria, but there also exists an alternative synthesis route for CDP-diacylglycerol that takes place in the endoplasmic reticulum. This second route may supplement this pathway. All membrane-localized enzymes are coloured dark green in the image. First, dihydroxyacetone phosphate (or glycerone phosphate) from glycolysis is used by the cytosolic enzyme glycerol-3-phosphate dehydrogenase [NAD(+)] to synthesize sn-glycerol 3-phosphate. Second, the mitochondrial outer membrane enzyme glycerol-3-phosphate acyltransferase esterifies an acyl-group to the sn-1 position of sn-glycerol 3-phosphate to form 1-acyl-sn-glycerol 3-phosphate (lysophosphatidic acid or LPA). Third, the enzyme 1-acyl-sn-glycerol-3-phosphate acyltransferase converts LPA into phosphatidic acid (PA or 1,2-diacyl-sn-glycerol 3-phosphate) by esterifying an acyl-group to the sn-2 position of the glycerol backbone. PA is then transferred to the inner mitochondrial membrane to continue cardiolipin synthesis. Fourth, magnesium-dependent phosphatidate cytidylyltransferase catalyzes the conversion of PA into CDP-diacylglycerol. Fifth, CDP-diacylglycerol--glycerol-3-phosphate 3-phosphatidyltransferase synthesizes phosphatidylglycerophosphate (PGP). Sixth, phosphatidylglycerophosphatase and protein-tyrosine phosphatase dephosphorylates PGP to form phosphatidylglycerol (PG). Last, cardiolipin synthase catalyzes the synthesis of cardiolipin by transferring a phosphatidyl group from a second CDP-diacylglycerol to PG. It requires a divalent metal cation cofactor.

References
PMID 15057822, PMID 22673903, PMID 15489334, PMID 15632090